Galactose metabolism in Capnocytophaga gingivalis
Subsystem of 1017.4 (emmamglass/Bacterial_Pathogens_GENRE_Database), a genome-scale metabolic model of Capnocytophaga gingivalis. It holds 8 reactions and 9 genes.
The model file names no subsystems; reactions are grouped by the subsystem or pathway that their identifiers have in BiGG, VMH, KEGG or MetaCyc, so a group may be only a fragment of its pathway.
Gene identifiers with a prefix, such as cgh:CGC50_13450, appear to be sequence matches in KEGG and can belong to other species.

reaction | equation | compartment | EC | gene rule | PMID
4-epimerase | UDP-glucose ⇌ UDP-galactose | cytosol | 5.1.3.2 | cgh:CGC50_13450 or cgh:CGC50_01585 or dal:Dalk_1693 | -
UDP-D-galactopyranose furanomutase | UDP-galactose ⇌ UDP-D-galacto-1,4-furanose | cytosol | 5.4.99.9 | cgh:CGC50_01590 | -
Galactan Galactohydrolase | H2O → beta D-Galactose | cytosol | 3.2.1.145, 3.2.1.23 | cgh:CGC50_07660 or sur:STAUR_1759 or bsca:BBSC_0689 or pdi:BDI_1518 | -
Lactose galactohydrolase | beta-Lactose + H2O ⇌ beta D-Galactose + ALPHA-D-GLUCOSE | cytosol | 3.2.1.108 | cgh:CGC50_07660 or sur:STAUR_1759 | -
CTP:D-Tagatose 6-phosphate 1-phosphotransferase | D-Tagatose 6-phosphate + CTP ⇌ D-Tagatose 1,6-biphosphate + H+ + CDP | cytosol | 2.7.1.11 | cgh:CGC50_01575 | -
ITP:D-Tagatose 6-phosphate 1-phosphotransferase | ITP + D-Tagatose 6-phosphate ⇌ IDP + H+ + D-Tagatose 1,6-biphosphate | cytosol | 2.7.1.11 | cgh:CGC50_01575 | -
UTP:D-Tagatose 6-phosphate 1-phosphotransferase | UTP + D-Tagatose 6-phosphate ⇌ UDP + H+ + D-Tagatose 1,6-biphosphate | cytosol | 2.7.1.11 | cgh:CGC50_01575 | -
ATP:D-tagatose-6-phosphate 1-phosphotransferase | ATP + D-Tagatose 6-phosphate ⇌ ADP + H+ + D-Tagatose 1,6-biphosphate | cytosol | 2.7.1.11, 2.7.1.144, 2.7.1.56 | cgh:CGC50_01575 | -